One subsystem of AGORA2 Rahnella aquatilis DLL7529, a genome-scale metabolic model of Rahnella aquatilis DLL7529, version 2.01: 5 reactions and 7 genes.

reaction | equation | compartment | EC | gene rule | PMID
Acetoacetyl Coenzyme A:Acetate Coa-Transferase | Acetoacetate + ATP + CoA -> Acetoacetyl-CoA + AMP + Diphosphate | cytosol | 6.2.1.16 | unknown gene and C2125_RS03360 | -
2-Oxobutanoate formate lyase | 2-Oxobutanoate + CoA -> Formate + Propanoyl-CoA | cytosol | 2.3.1.54 | C2125_RS13345 or C2125_RS02305 | -
Phosphate acetyltransferase | phosphate + Propanoyl-CoA -> CoA + Propanoyl phosphate | cytosol | 2.3.1.8 | C2125_RS08220 | -
Propionate kinase | ADP + Propanoyl phosphate <-> ATP + Propionate | cytosol | 2.7.2.1 | C2125_RS13370 or C2125_RS08225 | -
Acetate Coenzyme A Ligase (ADP-Forming) | ATP + CoA + Propionate -> ADP + phosphate + Propanoyl-CoA | cytosol | 6.2.1.13 | unknown gene and C2125_RS18065 | -

Subsystem: Propanoate metabolism